Path2Models BMID000000142120: Amino sugar and nucleotide sugar metabolism
Organism: Mycoplasma pneumoniae M129-B7
6 reactions and 4 genes.
The model assigns no subsystems; reactions are grouped by the KEGG pathway of their KEGG reaction, so a group may be only a fragment of its pathway. Arrows are two-way because the pipeline did not curate directions.

1. UTP:alpha-D-glucose-1-phosphate uridylyltransferase, EC 2.7.7.9
   H(+) + diphosphate(3-) + UDP-D-glucose(2-) <-> H(+) + UTP (3-) + alpha-D-glucose 1-phosphate(2-)  (intracellular)
   Genes: MetaCyc_GJ6Z_713_MONOMER
   KEGG R00289

2. alpha-D-Glucose 1-phosphate 1,6-phosphomutase, EC 5.4.2.10, 5.4.2.2, 5.4.2.5, 5.4.2.6, 5.4.2.8
   alpha-D-glucose 6-phosphate(2-) <-> alpha-D-glucose 1-phosphate(2-)  (intracellular)
   Genes: MetaCyc_GJ6Z_68_MONOMER
   KEGG R00959

3. UTP:alpha-D-galactose-1-phosphate uridylyltransferase, EC 2.7.7.10
   H(+) + diphosphate(3-) + UDP-alpha-D-galactose <-> H(+) + UTP (3-) + alpha-D-galactose 1-phosphate(2-)  (intracellular)
   Genes: MetaCyc_GJ6Z_713_MONOMER
   KEGG R00502

4. D-mannose 6-phosphate 1,6-phosphomutase, EC 5.4.2.8
   alpha-D-mannose 1-phosphate(2-) <-> D-mannopyranose 6-phosphate(2-)  (intracellular)
   Genes: MetaCyc_GJ6Z_68_MONOMER
   KEGG R01818

5. alpha-D-Glucose 6-phosphate ketol-isomerase, EC 5.3.1.9
   beta-D-fructofuranose 6-phosphate(2-) <-> alpha-D-glucose 6-phosphate(2-)  (intracellular)
   Genes: MetaCyc_GJ6Z_257_MONOMER
   KEGG R02740

6. UDP-glucose 4-epimerase, EC 5.1.3.2
   UDP-D-glucose(2-) <-> UDP-alpha-D-galactose  (intracellular)
   Genes: MetaCyc_GJ6Z_264_MONOMER
   KEGG R00291

Genes: MetaCyc_GJ6Z_713_MONOMER, MetaCyc_GJ6Z_68_MONOMER, MetaCyc_GJ6Z_257_MONOMER, MetaCyc_GJ6Z_264_MONOMER